Thiamine metabolism in Rhodoferax saidenbachensis
Subsystem of KBase model GCF_001955715.1, a genome-scale metabolic model of Rhodoferax saidenbachensis. It holds 6 reactions and 6 genes.
The model file names no subsystems; reactions are grouped by the subsystem or pathway that their identifiers have in BiGG, VMH, KEGG or MetaCyc, so a group may be only a fragment of its pathway.

reaction | equation | compartment | EC | gene rule | PMID
rxn02484_c0: ATP:4-amino-5-hydroxymethyl-2-methylpyrimidine 5-phosphotransferase | ATP + Toxopyrimidine <-> ADP + H+ + 4-Amino-5-phosphomethyl-2-methylpyrimidine | cytosol | 2.7.1.49 | RS694_RS08865 and RS694_RS16865 | -
rxn03108_c0: ATP:4-amino-2-methyl-5-phosphomethylpyrimidine phosphotransferase | ATP + H+ + 4-Amino-5-phosphomethyl-2-methylpyrimidine <-> ADP + 4-Amino-2-methyl-5-diphosphomethylpyrimidine | cytosol | 2.7.4.7 | RS694_RS08865 and RS694_RS16865 | -
rxn02305_c0: 2-methyl-4-amino-5-hydroxymethylpyrimidine-diphosphate:4-methyl-5-(2-phosphoethyl)-thiazole 2-methyl-4-aminopyridine-5-methenyltransferase | 4-Methyl-5--2-phosphoethyl-thiazole + 4-Amino-2-methyl-5-diphosphomethylpyrimidine <-> PPi + Thiamine phosphate | cytosol | 2.5.1.3 | RS694_RS08870 | -
rxn00438_c0: ATP:thiamin-phosphate phosphotransferase | ATP + H+ + Thiamine phosphate <-> ADP + TPP | cytosol | 2.7.4.16 | RS694_RS02315 | -
rxn03909_c0: 1-Deoxy-D-xylulose-5-phosphate pyruvate-lyase (carboxylating) | Pyruvate + H+ + Glyceraldehyde3-phosphate -> CO2 + 1-deoxy-D-xylulose5-phosphate | cytosol | 2.2.1.7 | RS694_RS06610 | -
rxn03075_c0: ATP:4-methyl-5-(2-hydroxyethyl)-thiazole 2-phosphotransferase | ATP + 4-Methyl-5--2-hydroxyethyl-thiazole <-> ADP + H+ + 4-Methyl-5--2-phosphoethyl-thiazole | cytosol | 2.7.1.50 | RS694_RS08875 | -